KBase model GCF_000023245.1: Histidine metabolism
Organism: Actinosynnema mirum DSM 43827
16 reactions and 24 genes.
The model file names no subsystems; reactions are grouped by the subsystem or pathway that their identifiers have in BiGG, VMH, KEGG or MetaCyc, so a group may be only a fragment of its pathway.

1. 5-Amino-2-oxopentanoate:2-oxoglutarate aminotransferase (rxn02320_c0), EC 2.6.1.9
   2-Oxoglutarate + L-histidinol-phosphate ⇌ L-Glutamate + imidazole acetol-phosphate  (cytosol)
   Genes: AMIR_RS28355 and AMIR_RS00745 and AMIR_RS21835

2. N-Formyl-L-glutamate amidohydrolase (rxn00375_c0), EC 3.5.1.68
   H2O + N-Formyl-L-glutamate ⇌ L-Glutamate + Formate  (cytosol)
   Genes: AMIR_RS31050

3. 1-(5-phospho-D-ribosyl)-ATP:diphosphate phospho-alpha-D-ribosyl-transferase (rxn00789_c0), EC 2.4.2.17
   ATP + PRPP → PPi + H+ + Phosphoribosyl-ATP  (cytosol)
   Genes: AMIR_RS11465

4. Phosphoribosyl-ATP pyrophosphohydrolase (rxn02834_c0), EC 3.6.1.31
   H2O + Phosphoribosyl-ATP → PPi + 2 H+ + Phosphoribosyl-AMP  (cytosol)
   Genes: AMIR_RS11120 and AMIR_RS28285

5. 1-(5-phospho-D-ribosyl)-AMP 1,6-hydrolase (rxn02835_c0), EC 3.5.4.19
   H2O + Phosphoribosyl-AMP ⇌ phosphoribosylformiminoaicar-phosphate  (cytosol)
   Genes: AMIR_RS11120 and AMIR_RS28285

6. N-(5'-Phospho-D-ribosylformimino)-5-amino-1- (5''-phospho-D-ribosyl)-4-imidazolecarboxamide ketol-isomerase (rxn03175_c0), EC 5.3.1.16
   H+ + phosphoribosylformiminoaicar-phosphate ⇌ phosphoribulosylformimino-AICAR-phosphate  (cytosol)
   Genes: AMIR_RS28315

7. Imidazole-glycerol-3-phosphate synthase (rxn03135_c0), EC 2.4.2.-, 4.1.3.-, 4.3.2.10
   L-Glutamine + phosphoribulosylformimino-AICAR-phosphate → L-Glutamate + 2 H+ + D-erythro-imidazol-glycerol-phosphate + AICAR  (cytosol)
   Genes: AMIR_RS28320 and AMIR_RS28295

8. D-erythro-1-(Imidazol-4-yl)glycerol 3-phosphate hydro-lyase (rxn02473_c0), EC 4.2.1.19
   D-erythro-imidazol-glycerol-phosphate → H2O + imidazole acetol-phosphate  (cytosol)
   Genes: AMIR_RS28350

9. L-Histidinol-phosphate phosphohydrolase (rxn02160_c0), EC 3.1.3.15
   H2O + L-histidinol-phosphate → Phosphate + L-Histidinol  (cytosol)
   Genes: AMIR_RS31610

10. L-Histidinol:NAD+ oxidoreductase (rxn02159_c0), EC 1.1.1.23
   NAD + L-Histidinol ⇌ NADH + H+ + L-Histidinal  (cytosol)
   Genes: AMIR_RS28360

11. L-Histidinal:NAD+ oxidoreductase (rxn00863_c0), EC 1.1.1.23
   H2O + NAD + L-Histidinal → NADH + 2 H+ + L-Histidine  (cytosol)
   Genes: AMIR_RS28360

12. L-histidine ammonia-lyase (urocanate-forming) (rxn00867_c0), EC 4.3.1.3
   L-Histidine → NH3 + Urocanate  (cytosol)
   Genes: AMIR_RS21675 and AMIR_RS31060

13. 4,5-Dihydro-4-oxo-5-imidazolepropanoate hydro-lyase (rxn02085_c0), EC 4.2.1.49
   H+ + 4-Imidazolone-5-propanoate ⇌ H2O + Urocanate  (cytosol)
   Genes: AMIR_RS31055

14. 4-imidazolone-5-propanoate amidohydrolase (rxn01642_c0), EC 3.5.2.7
   H2O + H+ + 4-Imidazolone-5-propanoate → N-Formimino-L-glutamate  (cytosol)
   Genes: AMIR_RS31040

15. N-Formimino-L-glutamate iminohydrolase (rxn01640_c0), EC 3.5.3.13
   H2O + N-Formimino-L-glutamate ⇌ NH3 + N-Formyl-L-glutamate  (cytosol)
   Genes: AMIR_RS31045

16. Imidazole acetaldehyde:NAD+ oxidoreductase (rxn02853_c0), EC 1.2.1.3
   H2O + NAD + Imidazole acetaldehyde → NADH + 2 H+ + 4-Imidazoleacetate  (cytosol)
   Genes: AMIR_RS30310 and AMIR_RS32360 and AMIR_RS05465 and AMIR_RS23300 and AMIR_RS18025 and AMIR_RS13935